# Biosynthesis of secondary metabolites - Brucella anthropi OAB (part 3 of 3)
KEGG pathway oah01110
Organism: Brucella anthropi OAB (Prokaryotes > Bacteria > Alphaproteobacteria > Brucella)
The steps and any description are KEGG's general ones. This genome's genes are matched to them by orthology.

[Further reactions]
* L-Glutamate 5-semialdehyde <=> L-Glutamyl 5-phosphate. L-Glutamate 5-semialdehyde + Orthophosphate + NADP+ <=> L-Glutamyl 5-phosphate + NADPH + H+ (R03313, EC 1.2.1.41). Catalysed by glutamate-5-semialdehyde dehydrogenase: proA (DR92_606).
* N-Acetyl-L-glutamate 5-semialdehyde <=> N-Acetyl-L-glutamate 5-phosphate. N-Acetyl-L-glutamate 5-semialdehyde + Orthophosphate + NADP+ <=> N-Acetyl-L-glutamate 5-phosphate + NADPH + H+ (R03443, EC 1.2.1.38). Catalysed by N-acetyl-gamma-glutamyl-phosphate reductase: argC (DR92_1953).
* L-Ornithine <=> Putrescine. L-Ornithine <=> Putrescine + CO2 (R00670, EC 4.1.1.17). Catalysed by ornithine decarboxylase: DR92_4004.
* L-Ornithine <=> L-Proline. L-Ornithine <=> L-Proline + Ammonia (R00671, EC 4.3.1.12). Catalysed by ornithine cyclodeaminase: DR92_1038.
* sn-Glycerol 3-phosphate <=> Glycerone phosphate. sn-Glycerol 3-phosphate + NAD+ <=> Glycerone phosphate + NADH + H+ (R00842, EC 1.1.1.94). Catalysed by glycerol-3-phosphate dehydrogenase (NAD(P)+): DR92_515.
* sn-Glycerol 3-phosphate <=> Glycerone phosphate. sn-Glycerol 3-phosphate + NADP+ <=> Glycerone phosphate + NADPH + H+ (R00844, EC 1.1.1.94). Catalysed by glycerol-3-phosphate dehydrogenase (NAD(P)+): DR92_515.
* sn-Glycerol 3-phosphate <=> Glycerone phosphate. sn-Glycerol 3-phosphate + FAD <=> Glycerone phosphate + FADH2 (R00848, EC 1.1.5.3). Catalysed by glycerol-3-phosphate dehydrogenase: DR92_3426, DR92_3586, DR92_39.
* sn-Glycerol 3-phosphate <=> 1-Acyl-sn-glycerol 3-phosphate. Acyl phosphate + sn-Glycerol 3-phosphate <=> 1-Acyl-sn-glycerol 3-phosphate + Orthophosphate (R12241, EC 2.3.1.275). Catalysed by acyl phosphate:glycerol-3-phosphate acyltransferase: plsY (DR92_2814).
* D-Ribulose 5-phosphate <=> D-Xylulose 5-phosphate (R01529, EC 5.1.3.1). Catalysed by ribulose-phosphate 3-epimerase: rpe (DR92_1836).
* 2-Polyprenyl-6-methoxyphenol <=> 2-Polyprenyl-6-methoxy-1,4-benzoquinone. 2-Polyprenyl-6-methoxyphenol + Oxygen <=> 2-Polyprenyl-6-methoxy-1,4-benzoquinone + H2O (R08773, EC 1.14.13.-). Catalysed by 2-octaprenyl-6-methoxyphenol hydroxylase: DR92_2848, DR92_498.
* 2-Polyprenyl-6-methoxy-1,4-benzoquinone <=> 2-Polyprenyl-3-methyl-6-methoxy-1,4-benzoquinone. 2-Polyprenyl-6-methoxy-1,4-benzoquinone + S-Adenosyl-L-methionine <=> 2-Polyprenyl-3-methyl-6-methoxy-1,4-benzoquinone + S-Adenosyl-L-homocysteine (R08774). Catalysed by demethylmenaquinone methyltransferase / 2-methoxy-6-polyprenyl-1,4-benzoquinol methylase: DR92_880.
* D-Fructose 1,6-bisphosphate <=> Glycerone phosphate + D-Glyceraldehyde 3-phosphate (R01068, EC 4.1.2.13). Catalysed by fructose-bisphosphate aldolase, class I: fbab (DR92_738); fructose-bisphosphate aldolase, class II: fba (DR92_3601).
* D-Glyceraldehyde 3-phosphate <=> Glycerone phosphate (R01015, EC 5.3.1.1). Catalysed by triosephosphate isomerase (TIM): tpiA (DR92_1543).
* D-Glyceraldehyde 3-phosphate <=> 3-Phospho-D-glyceroyl phosphate. D-Glyceraldehyde 3-phosphate + Orthophosphate + NAD+ <=> 3-Phospho-D-glyceroyl phosphate + NADH + H+ (R01061, EC 1.2.1.12). Catalysed by glyceraldehyde 3-phosphate dehydrogenase (phosphorylating): gap (DR92_742).
* D-Glyceraldehyde 3-phosphate + D-Fructose 6-phosphate <=> D-Erythrose 4-phosphate + D-Xylulose 5-phosphate. D-Fructose 6-phosphate + D-Glyceraldehyde 3-phosphate <=> D-Erythrose 4-phosphate + D-Xylulose 5-phosphate (R01067, EC 2.2.1.1). Catalysed by transketolase: tkt (DR92_3603), DR92_3714, DR92_3715, tkt (DR92_743).
* D-Glyceraldehyde 3-phosphate + Sedoheptulose 7-phosphate <=> D-Xylulose 5-phosphate + D-Ribose 5-phosphate. Sedoheptulose 7-phosphate + D-Glyceraldehyde 3-phosphate <=> D-Ribose 5-phosphate + D-Xylulose 5-phosphate (R01641, EC 2.2.1.1). Catalysed by transketolase: tkt, DR92_3714, DR92_3715.
* D-Ribose 5-phosphate <=> 5-Phospho-alpha-D-ribose 1-diphosphate. ATP + D-Ribose 5-phosphate <=> AMP + 5-Phospho-alpha-D-ribose 1-diphosphate (R01049, EC 2.7.6.1). Catalysed by ribose-phosphate pyrophosphokinase: prs (DR92_1118).
* D-Ribose 5-phosphate <=> D-Ribulose 5-phosphate (R01056, EC 5.3.1.6). Catalysed by ribose 5-phosphate isomerase A: rpiA (DR92_1585).
* D-Glyceraldehyde 3-phosphate + Sedoheptulose 7-phosphate <=> D-Erythrose 4-phosphate + D-Fructose 6-phosphate. Sedoheptulose 7-phosphate + D-Glyceraldehyde 3-phosphate <=> D-Erythrose 4-phosphate + D-Fructose 6-phosphate (R08575, EC 2.2.1.2). Catalysed by transaldolase: fsa (DR92_650).
* D-Fructose 6-phosphate <=> D-Fructose 1,6-bisphosphate. D-Fructose 1,6-bisphosphate + H2O <=> D-Fructose 6-phosphate + Orthophosphate (R00762, EC 3.1.3.11). Catalysed by fructose-1,6-bisphosphatase I: DR92_3602; fructose-1,6-bisphosphatase II / sedoheptulose-1,7-bisphosphatase: glpX (DR92_1409).
* 2-Oxoadipate <=> Glutaryl-CoA. 2-Oxoadipate + CoA + NAD+ <=> Glutaryl-CoA + CO2 + NADH + H+ (R01933, EC 1.2.1.-). Catalysed by dihydrolipoyl dehydrogenase: lpdA; 2-oxoglutarate dehydrogenase E2 component (dihydrolipoamide succinyltransferase): sucB.
* Glutaryl-CoA <=> Crotonoyl-CoA. Glutaryl-CoA + Electron-transferring flavoprotein <=> Crotonoyl-CoA + Reduced electron-transferring flavoprotein + CO2 (R02488, EC 1.3.8.6). Catalysed by glutaryl-CoA dehydrogenase: DR92_1673.
* Indole <=> L-Tryptophan. L-Serine + Indole <=> L-Tryptophan + H2O (R00674, EC 4.2.1.20). Catalysed by tryptophan synthase alpha chain: trpA; tryptophan synthase beta chain: trpB.
* L-Arginine <=> Urea + L-Ornithine. L-Arginine + H2O <=> L-Ornithine + Urea (R00551, EC 3.5.3.1). Catalysed by arginase: rocF (DR92_1037).
* L-Arginine <=> L-Citrulline. L-Arginine + H2O <=> L-Citrulline + Ammonia (R00552, EC 3.5.3.6). Catalysed by arginine deiminase: arcA (DR92_4660).
* Agmatine <=> Putrescine. Agmatine + H2O <=> Putrescine + Urea (R01157, EC 3.5.3.11). Catalysed by agmatinase: speB (DR92_1952).
* Agmatine <=> N-Carbamoylputrescine. Agmatine + H2O <=> N-Carbamoylputrescine + Ammonia (R01416, EC 3.5.3.12). Catalysed by agmatine deiminase: DR92_597.
* Propanoyl-CoA <=> (S)-Methylmalonyl-CoA. ATP + Propanoyl-CoA + HCO3- <=> ADP + Orthophosphate + (S)-Methylmalonyl-CoA (R01859, EC 6.4.1.3). Catalysed by propionyl-CoA carboxylase alpha subunit: pccA (DR92_1494); propionyl-CoA carboxylase beta subunit: pccB (DR92_1495).
* Prephenate <=> 3-(4-Hydroxyphenyl)pyruvate. Prephenate + NAD+ <=> 3-(4-Hydroxyphenyl)pyruvate + CO2 + NADH + H+ (R01728, EC 1.3.1.12). Catalysed by cyclohexadieny/prephenate dehydrogenase: DR92_534; prephenate dehydrogenase: DR92_4314.
* Isocitrate <=> Oxalosuccinate. Isocitrate + NADP+ <=> Oxalosuccinate + NADPH + H+ (R01899, EC 1.1.1.42). Catalysed by isocitrate dehydrogenase: DR92_1484.
* Oxalosuccinate <=> 2-Oxoglutarate. Oxalosuccinate <=> 2-Oxoglutarate + CO2 (R00268, EC 1.1.1.42). Catalysed by isocitrate dehydrogenase: DR92_1484.
* (S)-Malate <=> Fumarate. (S)-Malate <=> Fumarate + H2O (R01082, EC 4.2.1.2). Catalysed by fumarate hydratase, class I: DR92_1732; fumarate hydratase, class II: fumC (DR92_3481).
* D-Glucose 1-phosphate <=> alpha-D-Glucose 6-phosphate (R00959, EC 5.4.2.2). Catalysed by phosphoglucomutase: pgm (DR92_183).
* alpha-D-Glucose 6-phosphate <=> beta-D-Glucose 6-phosphate (R02739, EC 5.3.1.9). Catalysed by glucose-6-phosphate isomerase: DR92_2571.
* beta-D-Glucose 6-phosphate <=> D-Glucono-1,5-lactone 6-phosphate. beta-D-Glucose 6-phosphate + NADP+ <=> D-Glucono-1,5-lactone 6-phosphate + NADPH + H+ (R02736, EC 1.1.1.363, 1.1.1.49). Catalysed by glucose-6-phosphate 1-dehydrogenase: zwf (DR92_4300).
* D-Glucono-1,5-lactone 6-phosphate <=> 6-Phospho-D-gluconate. D-Glucono-1,5-lactone 6-phosphate + H2O <=> 6-Phospho-D-gluconate (R02035, EC 3.1.1.31). Catalysed by 6-phosphogluconolactonase: pgl (DR92_4299).
* 6-Phospho-D-gluconate <=> D-Ribulose 5-phosphate. 6-Phospho-D-gluconate + NADP+ <=> D-Ribulose 5-phosphate + CO2 + NADPH + H+ (R01528, EC 1.1.1.44). Catalysed by 6-phosphogluconate dehydrogenase: gnd (DR92_4016).
* 6-Phospho-D-gluconate <=> D-Ribulose 5-phosphate. 6-Phospho-D-gluconate + NAD+ <=> D-Ribulose 5-phosphate + CO2 + NADH + H+ (R10221, EC 1.1.1.343). Catalysed by 6-phosphogluconate dehydrogenase: gnd.
* beta-D-Glucose 6-phosphate <=> D-Glucono-1,5-lactone 6-phosphate. beta-D-Glucose 6-phosphate + NAD+ <=> D-Glucono-1,5-lactone 6-phosphate + NADH + H+ (R10907, EC 1.1.1.363). Catalysed by glucose-6-phosphate 1-dehydrogenase: zwf.
* alpha-D-Glucose 6-phosphate <=> beta-D-Fructose 6-phosphate (R02740, EC 5.3.1.9). Catalysed by glucose-6-phosphate isomerase: DR92_2571.
* alpha-D-Glucose 6-phosphate <=> D-Fructose 6-phosphate (R13199, EC 5.3.1.9). Catalysed by glucose-6-phosphate isomerase: DR92_2571.
* D-Glucose 1-phosphate <=> D-Glucose 6-phosphate (R08639, EC 5.4.2.2). Catalysed by phosphoglucomutase: pgm.
* D-Glucose 6-phosphate <=> D-Glucose. ATP + D-Glucose <=> ADP + D-Glucose 6-phosphate (R00299, EC 2.7.1.2). Catalysed by glucokinase: glk (DR92_896).
* D-Glucono-1,5-lactone <=> D-Gluconic acid. D-Glucono-1,5-lactone + H2O <=> D-Gluconic acid (R01519, EC 3.1.1.17). Catalysed by gluconolactonase: DR92_4348.
* D-Gluconic acid <=> 6-Phospho-D-gluconate. ATP + D-Gluconic acid <=> ADP + 6-Phospho-D-gluconate (R01737, EC 2.7.1.12). Catalysed by gluconokinase: DR92_2737.
* D-Glucose <=> D-Glucono-1,5-lactone. D-Glucose + Ubiquinone <=> D-Glucono-1,5-lactone + Ubiquinol (R06620, EC 1.1.5.2). Catalysed by quinoprotein glucose dehydrogenase: DR92_13.
* D-Glucose 6-phosphate <=> D-Fructose 6-phosphate (R00771, EC 5.3.1.9). Catalysed by glucose-6-phosphate isomerase: DR92_2571.
* 1D-myo-Inositol 3-phosphate <=> myo-Inositol. 1D-myo-Inositol 3-phosphate + H2O <=> myo-Inositol + Orthophosphate (R01187, EC 3.1.3.25). Catalysed by myo-inositol-1(or 4)-monophosphatase: DR92_2649, DR92_3460, suhB (DR92_758).
* myo-Inositol <=> 2,4,6/3,5-Pentahydroxycyclohexanone. myo-Inositol + NAD+ <=> 2,4,6/3,5-Pentahydroxycyclohexanone + NADH + H+ (R01183, EC 1.1.1.18). Catalysed by myo-inositol 2-dehydrogenase / D-chiro-inositol 1-dehydrogenase: idhA (DR92_2656).
* L-Homoserine <=> O-Succinyl-L-homoserine. Succinyl-CoA + L-Homoserine <=> CoA + O-Succinyl-L-homoserine (R01777, EC 2.3.1.46). Catalysed by homoserine O-succinyltransferase/O-acetyltransferase: metA (DR92_2996).
* Succinate <=> Succinyl-CoA. ATP + Succinate + CoA <=> ADP + Orthophosphate + Succinyl-CoA (R00405, EC 6.2.1.5). Catalysed by succinyl-CoA synthetase alpha subunit: sucD (DR92_473); succinyl-CoA synthetase beta subunit: sucC (DR92_472).
* Succinate <=> Fumarate. Quinone + Succinate <=> Hydroquinone + Fumarate (R02164, EC 1.3.5.1). Catalysed by succinate dehydrogenase flavoprotein subunit: sdhA (DR92_494); succinate dehydrogenase iron-sulfur subunit: DR92_495; succinate dehydrogenase cytochrome b subunit: sdhC (DR92_492); succinate dehydrogenase membrane anchor subunit: sdhD (DR92_493).
* Succinate <=> Succinyl-CoA. Succinyl-CoA + Acetate <=> Acetyl-CoA + Succinate (R10343, EC 2.8.3.18). Catalysed by succinyl-CoA:acetate CoA-transferase: DR92_1641.
* L-Threonine <=> Glycine. L-Threonine <=> Glycine + Acetaldehyde (R00751, EC 4.1.2.48). Catalysed by threonine aldolase: psald (DR92_3971).
* L-Threonine <=> 2-Oxobutanoate. L-Threonine <=> 2-Oxobutanoate + Ammonia (R00996, EC 4.3.1.19). Catalysed by threonine dehydratase: ilvA, eutB.
* Fe-coproporphyrin III <=> Coproporphyrin III. Fe-coproporphyrin III + 2 H+ <=> Coproporphyrin III + Fe2+ (R11329, EC 4.99.1.9). Catalysed by protoporphyrin/coproporphyrin ferrochelatase: hemH.
* Aminofructose 6-phosphate <=> Iminoerythrose 4-phosphate. Aminofructose 6-phosphate + D-Ribose 5-phosphate <=> Iminoerythrose 4-phosphate + Sedoheptulose 7-phosphate (R06590, EC 2.2.1.1). Catalysed by transketolase: tkt, DR92_3714, DR92_3715.
* AMP <=> ADP. ATP + AMP <=> 2 ADP (R00127, EC 2.7.4.3). Catalysed by adenylate kinase: DR92_1469.
* IMP <=> 1-(5'-Phosphoribosyl)-5-formamido-4-imidazolecarboxamide. IMP + H2O <=> 1-(5'-Phosphoribosyl)-5-formamido-4-imidazolecarboxamide (R01127, EC 3.5.4.10). Catalysed by phosphoribosylaminoimidazolecarboxamide formyltransferase / IMP cyclohydrolase: purH (DR92_637).
* IMP <=> Xanthosine 5'-phosphate. IMP + NAD+ + H2O <=> Xanthosine 5'-phosphate + NADH + H+ (R01130, EC 1.1.1.205). Catalysed by IMP dehydrogenase: guaB (DR92_3451).
* Xanthosine 5'-phosphate <=> Xanthine. Xanthosine 5'-phosphate + Diphosphate <=> Xanthine + 5-Phospho-alpha-D-ribose 1-diphosphate (R02142, EC 2.4.2.22, 2.4.2.8). Catalysed by hypoxanthine phosphoribosyltransferase: hpt (DR92_537); xanthine phosphoribosyltransferase: DR92_1627.
* Xanthosine 5'-phosphate <=> Xanthosine. Xanthosine 5'-phosphate + H2O <=> Xanthosine + Orthophosphate (R02719, EC 3.1.3.5). Catalysed by 5'/3'-nucleotidase: surE (DR92_1802).
* L-Asparagine <=> L-Aspartate. L-Asparagine + H2O <=> L-Aspartate + Ammonia (R00485, EC 3.5.1.1). Catalysed by L-asparaginase: DR92_3088; L-asparaginase / beta-aspartyl-peptidase: DR92_2312, iaaA (DR92_3419).
* Sulfate <=> Adenylyl sulfate. ATP + Sulfate <=> Diphosphate + Adenylyl sulfate (R00529, EC 2.7.7.4). Catalysed by bifunctional enzyme CysN/CysC: cysC (DR92_46); sulfate adenylyltransferase subunit 2: cysD (DR92_47).
* L-Asparagine <=> L-Aspartate. ATP + L-Aspartate + L-Glutamine + H2O <=> AMP + Diphosphate + L-Asparagine + L-Glutamate (R00578, EC 6.3.5.4). Catalysed by asparagine synthase (glutamine-hydrolysing): asnB (DR92_3542).
* Ethanol <=> Acetaldehyde. Ethanol + NADP+ <=> Acetaldehyde + NADPH + H+ (R00746, EC 1.1.1.2). Catalysed by alcohol dehydrogenase (NADP+): adhc1 (DR92_2880).
* Ethanol <=> Acetaldehyde. Ethanol + NAD+ <=> Acetaldehyde + NADH + H+ (R00754, EC 1.1.1.1). Catalysed by alcohol dehydrogenase: DR92_1834; S-(hydroxymethyl)glutathione dehydrogenase / alcohol dehydrogenase: DR92_103; alcohol dehydrogenase, propanol-preferring: DR92_36.
* 5-Phosphoribosylamine <=> 5-Phospho-alpha-D-ribose 1-diphosphate. 5-Phosphoribosylamine + Diphosphate + L-Glutamate <=> L-Glutamine + 5-Phospho-alpha-D-ribose 1-diphosphate + H2O (R01072, EC 2.4.2.14). Catalysed by amidophosphoribosyltransferase: purF (DR92_2381).
* L-Leucine <=> 4-Methyl-2-oxopentanoate. L-Leucine + 2-Oxoglutarate <=> 4-Methyl-2-oxopentanoate + L-Glutamate (R01090, EC 2.6.1.42). Catalysed by branched-chain amino acid aminotransferase: ilvE, DR92_2720.
* Butanoyl-CoA <=> Crotonoyl-CoA. Butanoyl-CoA + FAD <=> FADH2 + Crotonoyl-CoA (R01175, EC 1.3.8.1, 1.3.8.7). Catalysed by butyryl-CoA dehydrogenase: DR92_3397; acyl-CoA dehydrogenase: DR92_1043, DR92_4238.
* alpha-D-Glucose <=> beta-D-Glucose (R01602, EC 5.1.3.3). Catalysed by aldose 1-epimerase: galm (DR92_1829).
* beta-D-Glucose <=> beta-D-Glucose 6-phosphate. ATP + beta-D-Glucose <=> ADP + beta-D-Glucose 6-phosphate (R01600, EC 2.7.1.2). Catalysed by glucokinase: glk.
* Apo-[acyl-carrier protein] <=> Acyl-carrier protein. CoA + Apo-[acyl-carrier protein] <=> Adenosine 3',5'-bisphosphate + Acyl-carrier protein (R01625, EC 2.7.8.7). Catalysed by holo-[acyl-carrier protein] synthase: acpS (DR92_2106).
* alpha-D-Glucose <=> alpha-D-Glucose 6-phosphate. ATP + alpha-D-Glucose <=> ADP + alpha-D-Glucose 6-phosphate (R01786, EC 2.7.1.2). Catalysed by glucokinase: glk.
* (S)-3-Hydroxybutanoyl-CoA <=> Acetoacetyl-CoA. (S)-3-Hydroxybutanoyl-CoA + NAD+ <=> Acetoacetyl-CoA + NADH + H+ (R01975, EC 1.1.1.35). Catalysed by 3-hydroxyacyl-CoA dehydrogenase / enoyl-CoA hydratase / 3-hydroxybutyryl-CoA epimerase: DR92_4224.
* N-Acetylornithine <=> N-Acetyl-L-glutamate 5-semialdehyde. N-Acetylornithine + 2-Oxoglutarate <=> N-Acetyl-L-glutamate 5-semialdehyde + L-Glutamate (R02283, EC 2.6.1.11). Catalysed by acetylornithine/N-succinyldiaminopimelate aminotransferase: argD (DR92_2547).
* Prunasin <=> Mandelonitrile. Prunasin + H2O <=> Mandelonitrile + D-Glucose (R02558, EC 3.2.1.21). Catalysed by beta-glucosidase: DR92_3781.
* (R,R)-Butane-2,3-diol <=> (R)-Acetoin. (R,R)-Butane-2,3-diol + NAD+ <=> (R)-Acetoin + NADH + H+ (R02946, EC 1.1.1.4). Catalysed by (R,R)-butanediol dehydrogenase / meso-butanediol dehydrogenase / diacetyl reductase: DR92_2905.
* Prunasin <=> Amygdalin. Prunasin + D-Glucose <=> Amygdalin + H2O (R02985, EC 3.2.1.21). Catalysed by beta-glucosidase: DR92_3781.
* (S)-3-Hydroxybutanoyl-CoA <=> Crotonoyl-CoA. (S)-3-Hydroxybutanoyl-CoA <=> Crotonoyl-CoA + H2O (R03026, EC 4.2.1.150, 4.2.1.17). Catalysed by enoyl-CoA hydratase: DR92_250; short-chain-enoyl-CoA hydratase: DR92_411; 3-hydroxyacyl-CoA dehydrogenase / enoyl-CoA hydratase / 3-hydroxybutyryl-CoA epimerase: DR92_4224.
* (S)-2-Methylbutanoyl-CoA <=> 2-Methylbut-2-enoyl-CoA. (S)-2-Methylbutanoyl-CoA + Acceptor <=> 2-Methylbut-2-enoyl-CoA + Reduced acceptor (R03172, EC 1.3.8.1, 1.3.8.7). Catalysed by butyryl-CoA dehydrogenase: DR92_3397; acyl-CoA dehydrogenase: DR92_1043, DR92_4238.
* Links (S)-2-Methylbutanoyl-CoA and CoA. (S)-2-Methylbutanoyl-CoA + Enzyme N6-(dihydrolipoyl)lysine <=> CoA + [Dihydrolipoyllysine-residue (2-methylpropanoyl)transferase] S-(2-methylbutanoyl)dihydrolipoyllysine (R03174, EC 2.3.1.168). Catalysed by 2-oxoisovalerate dehydrogenase E2 component (dihydrolipoyl transacylase): bkdB (DR92_2934).
* 5-Phosphoribosylamine <=> 5'-Phosphoribosylglycinamide. ATP + 5-Phosphoribosylamine + Glycine <=> ADP + Orthophosphate + 5'-Phosphoribosylglycinamide (R04144, EC 6.3.4.13). Catalysed by phosphoribosylamine---glycine ligase: purD (DR92_2412).
* 5'-Phosphoribosylglycinamide <=> 5'-Phosphoribosyl-N-formylglycinamide. 10-Formyltetrahydrofolate + 5'-Phosphoribosylglycinamide <=> Tetrahydrofolate + 5'-Phosphoribosyl-N-formylglycinamide (R04325, EC 2.1.2.2). Catalysed by phosphoribosylglycinamide formyltransferase 1: purN (DR92_2054).
* 5'-Phosphoribosyl-N-formylglycinamide <=> 2-(Formamido)-N1-(5'-phosphoribosyl)acetamidine. ATP + 5'-Phosphoribosyl-N-formylglycinamide + L-Glutamine + H2O <=> ADP + Orthophosphate + 2-(Formamido)-N1-(5'-phosphoribosyl)acetamidine + L-Glutamate (R04463, EC 6.3.5.3). Catalysed by phosphoribosylformylglycinamidine synthase subunit PurS: purS (DR92_1843); phosphoribosylformylglycinamidine synthase subunit PurQ / glutaminase: purQ; phosphoribosylformylglycinamidine synthase subunit PurL: purL (DR92_1849).
* 2-(Formamido)-N1-(5'-phosphoribosyl)acetamidine <=> Aminoimidazole ribotide. ATP + 2-(Formamido)-N1-(5'-phosphoribosyl)acetamidine <=> ADP + Orthophosphate + Aminoimidazole ribotide (R04208, EC 6.3.3.1). Catalysed by phosphoribosylformylglycinamidine cyclo-ligase: purM (DR92_2053).
* Aminoimidazole ribotide <=> 5-Carboxyamino-1-(5-phospho-D-ribosyl)imidazole. ATP + Aminoimidazole ribotide + HCO3- <=> ADP + Orthophosphate + 5-Carboxyamino-1-(5-phospho-D-ribosyl)imidazole (R07404, EC 6.3.4.18). Catalysed by 5-(carboxyamino)imidazole ribonucleotide synthase: purK (DR92_720).
* 5-Carboxyamino-1-(5-phospho-D-ribosyl)imidazole <=> 1-(5-Phospho-D-ribosyl)-5-amino-4-imidazolecarboxylate (R07405, EC 5.4.99.18). Catalysed by 5-(carboxyamino)imidazole ribonucleotide mutase: purE (DR92_721).
* 1-(5-Phospho-D-ribosyl)-5-amino-4-imidazolecarboxylate <=> 1-(5'-Phosphoribosyl)-5-amino-4-(N-succinocarboxamide)-imidazole. ATP + 1-(5-Phospho-D-ribosyl)-5-amino-4-imidazolecarboxylate + L-Aspartate <=> ADP + Orthophosphate + 1-(5'-Phosphoribosyl)-5-amino-4-(N-succinocarboxamide)-imidazole (R04591, EC 6.3.2.6). Catalysed by phosphoribosylaminoimidazole-succinocarboxamide synthase: purC (DR92_1842).
* 1-(5'-Phosphoribosyl)-5-amino-4-(N-succinocarboxamide)-imidazole <=> 1-(5'-Phosphoribosyl)-5-amino-4-imidazolecarboxamide. 1-(5'-Phosphoribosyl)-5-amino-4-(N-succinocarboxamide)-imidazole <=> Fumarate + 1-(5'-Phosphoribosyl)-5-amino-4-imidazolecarboxamide (R04559, EC 4.3.2.2). Catalysed by adenylosuccinate lyase: purB (DR92_1837).
* 1-(5'-Phosphoribosyl)-5-amino-4-imidazolecarboxamide <=> 1-(5'-Phosphoribosyl)-5-formamido-4-imidazolecarboxamide. 10-Formyltetrahydrofolate + 1-(5'-Phosphoribosyl)-5-amino-4-imidazolecarboxamide <=> Tetrahydrofolate + 1-(5'-Phosphoribosyl)-5-formamido-4-imidazolecarboxamide (R04560, EC 2.1.2.3). Catalysed by phosphoribosylaminoimidazolecarboxamide formyltransferase / IMP cyclohydrolase: purH.
* (2S,3S)-3-Hydroxy-2-methylbutanoyl-CoA <=> 2-Methylacetoacetyl-CoA. (2S,3S)-3-Hydroxy-2-methylbutanoyl-CoA + NAD+ <=> 2-Methylacetoacetyl-CoA + NADH + H+ (R04203, EC 1.1.1.35). Catalysed by 3-hydroxyacyl-CoA dehydrogenase / enoyl-CoA hydratase / 3-hydroxybutyryl-CoA epimerase: DR92_4224.
* (2S,3S)-3-Hydroxy-2-methylbutanoyl-CoA <=> 2-Methylbut-2-enoyl-CoA. (2S,3S)-3-Hydroxy-2-methylbutanoyl-CoA <=> 2-Methylbut-2-enoyl-CoA + H2O (R04204, EC 4.2.1.17). Catalysed by enoyl-CoA hydratase: DR92_250; 3-hydroxyacyl-CoA dehydrogenase / enoyl-CoA hydratase / 3-hydroxybutyryl-CoA epimerase: DR92_4224.
* 2-Octaprenyl-6-methoxy-1,4-benzoquinone <=> 2-Octaprenyl-3-methyl-6-methoxy-1,4-benzoquinone. 2-Octaprenyl-6-methoxy-1,4-benzoquinone + S-Adenosyl-L-methionine <=> 2-Octaprenyl-3-methyl-6-methoxy-1,4-benzoquinone + S-Adenosyl-L-homocysteine (R04990). Catalysed by demethylmenaquinone methyltransferase / 2-methoxy-6-polyprenyl-1,4-benzoquinol methylase: DR92_880.
* 2-Octaprenyl-3-methyl-5-hydroxy-6-methoxy-1,4-benzoquinone <=> Ubiquinone-8. 2-Octaprenyl-3-methyl-5-hydroxy-6-methoxy-1,4-benzoquinone + S-Adenosyl-L-methionine <=> Ubiquinone-8 + S-Adenosyl-L-homocysteine (R05614, EC 2.1.1.64). Catalysed by 2-polyprenyl-6-hydroxyphenyl methylase / 3-demethylubiquinone-9 3-methyltransferase: ubiG.
* Ethanol <=> Acetaldehyde. Ethanol + Ubiquinone <=> Acetaldehyde + Ubiquinol (R09479, EC 1.1.5.5). Catalysed by alcohol dehydrogenase (quinone), cytochrome c subunit: DR92_2252.
* meso-2,3-Butanediol <=> (S)-Acetoin. meso-2,3-Butanediol + NAD+ <=> (S)-Acetoin + NADH + H+ (R10504, EC 1.1.1.-). Catalysed by (R,R)-butanediol dehydrogenase / meso-butanediol dehydrogenase / diacetyl reductase: DR92_2905.
* UDP-glucose <=> D-Glucose 1-phosphate. UTP + D-Glucose 1-phosphate <=> Diphosphate + UDP-glucose (R00289, EC 2.7.7.9). Catalysed by UTP--glucose-1-phosphate uridylyltransferase: galU (DR92_3977).
* D-Fructose <=> D-Fructose 6-phosphate. ATP + D-Fructose <=> ADP + D-Fructose 6-phosphate (R00760, EC 2.7.1.4). Catalysed by fructokinase: DR92_118.
* UDP-glucose <=> alpha,alpha'-Trehalose 6-phosphate. UDP-glucose + alpha-D-Glucose 6-phosphate <=> UDP + alpha,alpha'-Trehalose 6-phosphate (R02737, EC 2.4.1.15). Catalysed by trehalose 6-phosphate synthase: otsA (DR92_2197).
* alpha,alpha'-Trehalose 6-phosphate <=> alpha,alpha-Trehalose. alpha,alpha'-Trehalose 6-phosphate + H2O <=> alpha,alpha-Trehalose + Orthophosphate (R02778, EC 3.1.3.12). Catalysed by trehalose 6-phosphate phosphatase: otsB (DR92_2198).
* (S)-3-Methyl-2-oxopentanoic acid + Enzyme N6-(lipoyl)lysine <=> [Dihydrolipoyllysine-residue (2-methylpropanoyl)transferase] S-(2-methylbutanoyl)dihydrolipoyllysine + CO2 (R04225, EC 1.2.4.4). Catalysed by 2-oxoisovalerate dehydrogenase E1 component subunit alpha: bkdA1 (DR92_2936); 2-oxoisovalerate dehydrogenase E1 component subunit beta: bkdA2 (DR92_2935).
* Prephytoene diphosphate <=> all-trans-Phytoene + Diphosphate (R07270, EC 2.5.1.32). Catalysed by 15-cis-phytoene synthase: DR92_1795.
* Enzyme N6-(dihydrolipoyl)lysine + NAD+ <=> Enzyme N6-(lipoyl)lysine + NADH + H+ (R07618, EC 1.8.1.4). Catalysed by dihydrolipoyl dehydrogenase: lpdA.

[Other genes on the map]
* hss (DR92_3986): homospermidine synthase [K00808; EC 2.5.1.44]
* ppdK (DR92_2255): pyruvate, phosphate dikinase [K01006; EC 2.7.9.1]
* plsX (DR92_1975): fatty acid/phospholipid synthesis protein PlsX [K03621; EC 2.3.1.274]
* DR92_3385: 2-(all-trans-polyprenyl)phenol 6-hydroxylase (prephenate) accessory factor UbiT [K24843]

[Modules complete in this genome]
* Valine/isoleucine biosynthesis, pyruvate => valine / 2-oxobutanoate => isoleucine (M00019)
* Cysteine biosynthesis, serine => cysteine (M00021)
* Shikimate pathway, phosphoenolpyruvate + erythrose-4P => chorismate (M00022)
* Tryptophan biosynthesis, chorismate => tryptophan (M00023)
* Histidine biosynthesis, PRPP => histidine (M00026)
* Glyoxylate cycle (M00012)
* Threonine biosynthesis, aspartate => homoserine => threonine (M00018)
* Leucine biosynthesis, 2-oxoisovalerate => 2-oxoisocaproate (M00432)
* dTDP-L-Rha biosynthesis, Glc-1P => dTDP-L-Rha (M00793)
* Aerobactin biosynthesis, lysine => aerobactin (M00918)

[Related pathways]
* Glycolysis / Gluconeogenesis; Citrate cycle (TCA cycle); Pentose phosphate pathway; Ascorbate and aldarate metabolism; Mycolic acid biosynthesis; Ubiquinone and other terpenoid-quinone biosynthesis; Arginine biosynthesis; Purine metabolism; Alanine, aspartate and glutamate metabolism; Glycine, serine and threonine metabolism; Monobactam biosynthesis; Cysteine and methionine metabolism; Valine, leucine and isoleucine degradation; Valine, leucine and isoleucine biosynthesis; Lysine biosynthesis; Carbapenem biosynthesis; Histidine metabolism; Tryptophan metabolism; Phenylalanine, tyrosine and tryptophan biosynthesis; Novobiocin biosynthesis; Phenazine biosynthesis; Phosphonate and phosphinate metabolism; Cyanoamino acid metabolism; Starch and sucrose metabolism; Streptomycin biosynthesis; Polyketide sugar unit biosynthesis; Acarbose and validamycin biosynthesis; Glycerophospholipid metabolism; Glyoxylate and dicarboxylate metabolism; Butanoate metabolism; Riboflavin metabolism; Pantothenate and CoA biosynthesis; Porphyrin metabolism; Terpenoid backbone biosynthesis; Carotenoid biosynthesis; Biosynthesis of various other secondary metabolites; Biosynthesis of various plant secondary metabolites
